SRR9219851.asm1 (Gibbons-Lab/2021_microbiome_course_data): Aromatic Compounds Degradation, Toluene Pathway
Organism: an organism or community that the file does not name
10 reactions and 1 gene.
The model file names no subsystems; reactions are grouped by the subsystem or pathway that their identifiers have in BiGG, VMH, KEGG or MetaCyc, so a group may be only a fragment of its pathway.

- H+ + NADH + O2 + P-methyltoluene → 4-methylbenzyl alcohol + H2O + NAD+ in the cytosol. Toluene monooxygenase  pWW0 (EC 1.14.13.-), no gene assigned. KEGG R05288; MetaNetX MNXR103354.
- 4-methylbenzyl alcohol + NAD+ → P-methylbenzaldehyde + H+ + NADH in the cytosol. Benzyl alcohol dehydrogenase (EC 1.1.1.21, 1.1.1.90), no gene assigned. KEGG R05282; MetaNetX MNXR95030.
- P-methylbenzaldehyde + H2O + NAD+ → 2 H+ + NADH + P-toluate in the cytosol. Benzaldehyde dehydrogenase (EC 1.2.1.28, 1.2.1.3, 1.2.1.7), no gene assigned. MetaNetX MNXR95031.
- H+ + NADH + O2 + P-toluate → Cis-1,2-Dihydroxy-4-methylcyclohexa-3,5-diene-1-carboxylate + NAD+ in the cytosol. Benzoate 1 2 dioxygenase (EC 1.14.12.-, 1.14.12.10), no gene assigned. KEGG R05290; MetaNetX MNXR103333.
- Cis-1,2-Dihydroxy-4-methylcyclohexa-3,5-diene-1-carboxylate + NAD+ → 4-Methylcatechol + CO2 + NADH in the cytosol. 1 2 dihydrodihydroxybenzoate dehydrogenase (EC 1.3.1.67), no gene assigned. Rhea 24228, 24229; KEGG R05292; MetaNetX MNXR97355.
- 4-Methylcatechol + O2 → H+ + 2-Hydroxy-5-methyl-cis,cis-muconic semialdehyde in the cytosol. Catechol 2 3 dioxygenase (EC 1.13.11.2), no gene assigned. KEGG R05295; MetaNetX MNXR95032.
- H2O + 2-Hydroxy-5-methyl-cis,cis-muconic semialdehyde → 2-Hydroxy-cis-hex-2,4-dienoate + Formate + H+ in the cytosol. 2 hydroxymuconic semi aldehyde  p xylene (EC 3.7.1.9), no gene assigned. KEGG R05865; MetaNetX MNXR138520.
- 2-Hydroxy-cis-hex-2,4-dienoate + H2O → 4-Hydroxy-2-oxohexanoic acid in the cytosol. 2 oxopent 4 enoate hydratase p xylene (EC 4.2.1.132, 4.2.1.80), no gene assigned. KEGG R05864; MetaNetX MNXR138673.
- 4-Hydroxy-2-oxohexanoic acid → Propanal + Pyruvate in the cytosol. 4-hydroxy-2-oxopentanoate aldolase(p-xylene) (EC 4.1.2.n4, 4.1.3.39, 4.1.3.43), encoded by k141_99_6. KEGG R05298; MetaNetX MNXR100680.
- H+ + NADH + O2 + Toluene → Benzyl alcohol + H2O + NAD+ in the cytosol. Toluene monooxygenase  pWW0 (EC 1.14.13, 1.14.13.), no gene assigned. MetaNetX MNXR105230.